One subsystem of blankName (saracardoso/Metabolic_Models), a genome-scale metabolic model of Homo sapiens: 62 reactions and 71 genes.

- 2 H+ + O2 + testosterone => 19-hydroxytestosterone + H2O in the cytosol. MAR02029 (EC 1.14.14.1), encoded by CYP3A43 or CYP2D6 or CYP3A5 or CYP2C18 or CYP2E1 or CYP2J2 or CYP19A1 or CYP1B1 or CYP2C9 or CYP2C8 or CYP1A1 or CYP1A2 or CYP4B1 or CYP2U1 or CYP3A4 or CYP3A7 or CYP2C19 or CYP2S1 or CYP4F11 or CYP4Z1 or CYP4F12 or CYP4X1 or CYP4F8 or CYP2B6 or CYP2F1 or CYP2A13 or CYP2A7 or CYP2A6 or CYP3A7-CYP3A51P. Closed in the default model.
- 19-hydroxytestosterone + 2 H+ + O2 => 19-oxo-testosterone + 2 H2O in the cytosol. MAR02030 (EC 1.14.14.1), encoded by CYP3A43 or CYP2D6 or CYP3A5 or CYP2C18 or CYP2E1 or CYP2J2 or CYP19A1 or CYP1B1 or CYP2C9 or CYP2C8 or CYP1A1 or CYP1A2 or CYP4B1 or CYP2U1 or CYP3A4 or CYP3A7 or CYP2C19 or CYP2S1 or CYP4F11 or CYP4Z1 or CYP4F12 or CYP4X1 or CYP4F8 or CYP2B6 or CYP2F1 or CYP2A13 or CYP2A7 or CYP2A6 or CYP3A7-CYP3A51P. Closed in the default model.
- 19-oxo-testosterone + NADPH + O2 => estradiol-17beta + formate + H2O + NADP+ in the cytosol. MAR02031 (EC 1.14.14.1), encoded by CYP3A43 or CYP2D6 or CYP3A5 or CYP2C18 or CYP2E1 or CYP2J2 or CYP19A1 or CYP1B1 or CYP2C9 or CYP2C8 or CYP1A1 or CYP1A2 or CYP4B1 or CYP2U1 or CYP3A4 or CYP3A7 or CYP2C19 or CYP2S1 or CYP4F11 or CYP4Z1 or CYP4F12 or CYP4X1 or CYP4F8 or CYP2B6 or CYP2F1 or CYP2A13 or CYP2A7 or CYP2A6 or CYP3A7-CYP3A51P. Closed in the default model.
- estradiol-17beta + H+ + NADPH + O2 => 2-hydroxyestradiol-17beta + H2O + NADP+ in the cytosol. MAR02042 (EC 1.14.14.1), encoded by CYP3A43 or CYP2D6 or CYP3A5 or CYP2C18 or CYP2E1 or CYP2J2 or CYP19A1 or CYP1B1 or CYP2C9 or CYP2C8 or CYP1A1 or CYP1A2 or CYP4B1 or CYP2U1 or CYP3A4 or CYP3A7 or CYP2C19 or CYP2S1 or CYP4F11 or CYP4Z1 or CYP4F12 or CYP4X1 or CYP4F8 or CYP2B6 or CYP2F1 or CYP2A13 or CYP2A7 or CYP2A6. PMID 9380738.
- 2-hydroxy-3-methoxy-17beta-estradiol + H+ + SAH <=> 2-hydroxyestradiol-17beta + SAM in the cytosol. MAR02044 (EC 2.1.1.6), encoded by COMT or LRRC51 or TOMT. PMID 9380738, 11559542, 9380738, 11559542, 11559542, 9380738, 9380738, 11559542.
- 2-hydroxyestradiol-17beta + SAM <=> 2-methoxyestradiol-17beta + H+ + SAH in the cytosol. MAR02045 (EC 2.1.1.6), encoded by COMT or LRRC51 or TOMT. PMID 11559542.
- 17beta-estradiol-2,3-semiquinone + 2 H2O <=> 2-hydroxyestradiol-17beta + H+ + H2O2 in the cytosol. MAR02099 (EC 1.11.1.7, 1.11.1.8, 1.11.2.2), encoded by MPO or TPO or PRDX6 or EPX or LPO.
- estradiol-17beta + H+ + NADPH + O2 => 4-hydroxy-17beta-estradiol + H2O + NADP+ in the cytosol. MAR02046 (EC 1.14.13.67), encoded by CYP3A4. PMID 1449532, 9380738, 9380738, 1449532, 1449532, 9380738, 9380738, 1449532.
- 4-hydroxy-17beta-estradiol + SAM <=> 4-methoxy-17beta-estradiol + H+ + SAH in the cytosol. MAR02048 (EC 2.1.1.6), encoded by COMT or LRRC51 or TOMT. PMID 9380738, 11559542, 11559542, 11559542, 11559542, 9380738, 9380738, 9380738.
- 17beta-estradiol-3,4-semiquinone + 2 H2O <=> 4-hydroxy-17beta-estradiol + H2O2 in the cytosol. MAR02088 (EC 1.11.1.7, 1.11.1.8, 1.11.2.2), encoded by MPO or TPO or PRDX6 or EPX or LPO.
- 4-androstene-3,17-dione + 2 H+ + O2 => 19-hydroxyandrostenedione + H2O in the cytosol. MAR02032 (EC 1.14.14.1), encoded by CYP3A43 or CYP2D6 or CYP3A5 or CYP2C18 or CYP2E1 or CYP2J2 or CYP19A1 or CYP1B1 or CYP2C9 or CYP2C8 or CYP1A1 or CYP1A2 or CYP4B1 or CYP2U1 or CYP3A4 or CYP3A7 or CYP2C19 or CYP2S1 or CYP4F11 or CYP4Z1 or CYP4F12 or CYP4X1 or CYP4F8 or CYP2B6 or CYP2F1 or CYP2A13 or CYP2A7 or CYP2A6 or CYP3A7-CYP3A51P. Closed in the default model.
- 19-hydroxyandrostenedione + 2 H+ + O2 => 19-oxoandrostenedione + 2 H2O in the cytosol. MAR02033 (EC 1.14.14.1), encoded by CYP3A43 or CYP2D6 or CYP3A5 or CYP2C18 or CYP2E1 or CYP2J2 or CYP19A1 or CYP1B1 or CYP2C9 or CYP2C8 or CYP1A1 or CYP1A2 or CYP4B1 or CYP2U1 or CYP3A4 or CYP3A7 or CYP2C19 or CYP2S1 or CYP4F11 or CYP4Z1 or CYP4F12 or CYP4X1 or CYP4F8 or CYP2B6 or CYP2F1 or CYP2A13 or CYP2A7 or CYP2A6 or CYP3A7-CYP3A51P. Closed in the default model.
- 19-oxoandrostenedione + NADPH + O2 => estrone + formate + H2O + NADP+ in the cytosol. MAR02034 (EC 1.14.14.1), encoded by CYP3A43 or CYP2D6 or CYP3A5 or CYP2C18 or CYP2E1 or CYP2J2 or CYP19A1 or CYP1B1 or CYP2C9 or CYP2C8 or CYP1A1 or CYP1A2 or CYP4B1 or CYP2U1 or CYP3A4 or CYP3A7 or CYP2C19 or CYP2S1 or CYP4F11 or CYP4Z1 or CYP4F12 or CYP4X1 or CYP4F8 or CYP2B6 or CYP2F1 or CYP2A13 or CYP2A7 or CYP2A6 or CYP3A7-CYP3A51P. Closed in the default model.
- estrone + H+ + NADPH => estradiol-17beta + NADP+ in the cytosol. MAR02036 (EC 1.1.1.62), encoded by HSD17B6 or HSD17B2 or HSD17B1 or HSD17B7 or HSD17B12 or HSD17B11 or HSD17B8. PMID 19027824. Closed in the default model.
- estrone + PAPS => estrone 3-sulfate + H+ + PAP in the cytosol. MAR02037 (EC 2.8.2.4), encoded by SULT1E1 or SULT1A1 or SULT1A3. Closed in the default model.
- estrone 3-sulfate + H2O => estrone + H+ + sulfate in the cytosol. MAR02038 (EC 3.1.6.1, 3.1.6.2), encoded by ARSD or STS or ARSL.
- estrone + H+ + NADPH + O2 => 4-hydroxyestrone + H2O + NADP+ in the cytosol. MAR02049 (EC 1.14.13.67), encoded by CYP3A4. PMID 9380738, 1449532, 9380738, 9380738, 9380738, 1449532, 1449532, 1449532.
- 4-hydroxyestrone + SAM <=> 4-methoxyestrone + H+ + SAH in the cytosol. MAR02052 (EC 2.1.1.6), encoded by COMT or LRRC51 or TOMT. PMID 9380738, 11559542, 11559542, 11559542, 9380738, 11559542, 9380738, 9380738.
- 4-hydroxyestrone + H+ + H2O2 <=> estrone-3,4-semiquinone + 2 H2O in the cytosol. MAR02076 (EC 1.11.1.7, 1.11.1.8, 1.11.2.2), encoded by MPO or TPO or PRDX6 or EPX or LPO.
- estrone-3,4-semiquinone + O2 => estrone-3,4-quinone + H+ + O2- in the cytosol. MAR02079, no gene assigned. PMID 9380738, 9380738, 9380738.
- 4-hydroxyestrone-2-S-glutathione <=> estrone-3,4-quinone + GSH in the cytosol. MAR02083 (EC 2.5.1.18), encoded by MGST1 or GSTO2 or GSTP1 or MGST2 or GSTT2 or GSTZ1 or GSTT2B or GSTM1 or GSTM5 or GSTM3 or MGST3 or GSTO1 or HPGDS or GSTM4 or GSTA4 or GSTA3 or GSTA5 or GSTK1 or GSTM2 or GSTA1 or GSTA2. PMID 9380738, 12119004, 12119004, 12119004, 9380738, 12119004, 9380738, 9380738.
- 2-hydroxyestrone-1-S-glutathione <=> estrone-2,3-quinone + GSH in the cytosol. MAR02068 (EC 2.5.1.18), encoded by MGST1 or GSTO2 or GSTP1 or MGST2 or GSTT2 or GSTZ1 or GSTT2B or GSTM1 or GSTM5 or GSTM3 or MGST3 or GSTO1 or HPGDS or GSTM4 or GSTA4 or GSTA3 or GSTA5 or GSTK1 or GSTM2 or GSTA1 or GSTA2. PMID 9380738, 12119004, 12119004, 12119004, 12119004, 9380738, 9380738, 9380738.
- 2-hydroxyestrone-4-S-glutathione <=> estrone-2,3-quinone + GSH in the cytosol. MAR02072 (EC 2.5.1.18), encoded by MGST1 or GSTO2 or GSTP1 or MGST2 or GSTT2 or GSTZ1 or GSTT2B or GSTM1 or GSTM5 or GSTM3 or MGST3 or GSTO1 or HPGDS or GSTM4 or GSTA4 or GSTA3 or GSTA5 or GSTK1 or GSTM2 or GSTA1 or GSTA2. PMID 9380738.
- 17beta-estradiol-3,4-quinone + GSH <=> 4-hydroxy-17beta-estradiol-2-S-glutathione in the cytosol. MAR02095 (EC 2.5.1.18), encoded by MGST1 or GSTO2 or GSTP1 or MGST2 or GSTT2 or GSTZ1 or GSTT2B or GSTM1 or GSTM5 or GSTM3 or MGST3 or GSTO1 or HPGDS or GSTM4 or GSTA4 or GSTA3 or GSTA5 or GSTK1 or GSTM2 or GSTA1 or GSTA2. PMID 12119004, 9380738, 9380738, 12119004, 9380738, 12119004, 9380738, 12119004.
- 17beta-estradiol-2,3-quinone + GSH <=> 2-hydroxy-17beta-estradiol-4-S-glutathione in the cytosol. MAR02106 (EC 2.5.1.18), encoded by MGST1 or GSTO2 or GSTP1 or MGST2 or GSTT2 or GSTZ1 or GSTT2B or GSTM1 or GSTM5 or GSTM3 or MGST3 or GSTO1 or HPGDS or GSTM4 or GSTA4 or GSTA3 or GSTA5 or GSTK1 or GSTM2 or GSTA1 or GSTA2. PMID 9705753.
- 17beta-estradiol-2,3-quinone + GSH <=> 2-hydroxy-17beta-estradiol-1-S-glutathione in the cytosol. MAR02110 (EC 2.5.1.18), encoded by MGST1 or GSTO2 or GSTP1 or MGST2 or GSTT2 or GSTZ1 or GSTT2B or GSTM1 or GSTM5 or GSTM3 or MGST3 or GSTO1 or HPGDS or GSTM4 or GSTA4 or GSTA3 or GSTA5 or GSTK1 or GSTM2 or GSTA1 or GSTA2. PMID 9380738.
- estrone + H+ + NADPH + O2 => 16alpha-hydroxyestrone + H2O + NADP+ in the cytosol. MAR02053 (EC 1.14.14.1), encoded by CYP3A43 or CYP2D6 or CYP3A5 or CYP2C18 or CYP2E1 or CYP2J2 or CYP19A1 or CYP1B1 or CYP2C9 or CYP2C8 or CYP1A1 or CYP1A2 or CYP4B1 or CYP2U1 or CYP3A4 or CYP3A7 or CYP2C19 or CYP2S1 or CYP4F11 or CYP4Z1 or CYP4F12 or CYP4X1 or CYP4F8 or CYP2B6 or CYP2F1 or CYP2A13 or CYP2A7 or CYP2A6. PMID 12038704, 10337002.
- estrone + H+ + NADPH + O2 => 2-hydroxyestrone + H2O + NADP+ in the cytosol. MAR02055 (EC 1.14.13.67), encoded by CYP3A4. PMID 9380738, 1449532, 9380738, 1449532, 9380738, 1449532, 9380738, 1449532.
- 2-hydroxyestrone + SAM <=> 2-methoxyestrone + H+ + SAH in the cytosol. MAR02058 (EC 2.1.1.6), encoded by COMT or LRRC51 or TOMT. PMID 11559542, 9380738, 11559542, 9380738, 9380738, 11559542, 11559542, 9380738.
- 2-hydroxy-3-methoxyestrone + H+ + SAH <=> 2-hydroxyestrone + SAM in the cytosol. MAR02060 (EC 2.1.1.6), encoded by COMT or LRRC51 or TOMT. PMID 9380738, 9380738, 11559542, 11559542, 9380738, 9380738, 11559542, 11559542.
- 2-hydroxyestrone + H+ + H2O2 <=> estrone-2,3-semiquinone + 2 H2O in the cytosol. MAR02061 (EC 1.11.1.7, 1.11.1.8, 1.11.2.2), encoded by MPO or TPO or PRDX6 or EPX or LPO.
- estrone-2,3-semiquinone + O2 => estrone-2,3-quinone + H+ + O2- in the cytosol. MAR02064, no gene assigned. PMID 9380738, 9380738, 9380738.
- estradiol-17beta + H+ + NADPH + O2 => 2-hydroxyestradiol-17beta + H2O + NADP+ in the endoplasmic reticulum. MAR02043 (EC 1.14.14.1), encoded by CYP3A43 or CYP2D6 or CYP3A5 or CYP2C18 or CYP2E1 or CYP2J2 or CYP19A1 or CYP1B1 or CYP2C9 or CYP2C8 or CYP1A1 or CYP1A2 or CYP4B1 or CYP2U1 or CYP3A4 or CYP3A7 or CYP2C19 or CYP2S1 or CYP4F11 or CYP4Z1 or CYP4F12 or CYP4X1 or CYP4F8 or CYP2B6 or CYP2F1 or CYP2A13 or CYP2A7 or CYP2A6. PMID 9380738.
- estradiol-17beta + H+ + NADPH + O2 => 4-hydroxy-17beta-estradiol + H2O + NADP+ in the endoplasmic reticulum. MAR02047 (EC 1.14.13.67), encoded by CYP3A4. PMID 1449532, 9380738, 9380738, 1449532, 1449532, 9380738, 9380738, 1449532. Closed in the default model.
- estrone + H+ + NADPH + O2 => 4-hydroxyestrone + H2O + NADP+ in the endoplasmic reticulum. MAR02051 (EC 1.14.13.67), encoded by CYP3A4. PMID 9380738, 1449532, 9380738, 9380738, 9380738, 1449532, 1449532, 1449532.
- 4-hydroxyestrone + H+ + H2O2 <=> estrone-3,4-semiquinone + 2 H2O in the endoplasmic reticulum. MAR02078 (EC 1.11.1.7, 1.11.1.8, 1.11.2.2), encoded by MPO or TPO or PRDX6 or EPX or LPO.
- estrone + H+ + NADPH + O2 => 16alpha-hydroxyestrone + H2O + NADP+ in the endoplasmic reticulum. MAR02054 (EC 1.14.14.1), encoded by CYP3A43 or CYP2D6 or CYP3A5 or CYP2C18 or CYP2E1 or CYP2J2 or CYP19A1 or CYP1B1 or CYP2C9 or CYP2C8 or CYP1A1 or CYP1A2 or CYP4B1 or CYP2U1 or CYP3A4 or CYP3A7 or CYP2C19 or CYP2S1 or CYP4F11 or CYP4Z1 or CYP4F12 or CYP4X1 or CYP4F8 or CYP2B6 or CYP2F1 or CYP2A13 or CYP2A7 or CYP2A6. PMID 12038704, 10337002.
- estrone + H+ + NADPH + O2 => 2-hydroxyestrone + H2O + NADP+ in the endoplasmic reticulum. MAR02057 (EC 1.14.13.67), encoded by CYP3A4. PMID 9380738, 1449532, 9380738, 1449532, 9380738, 1449532, 9380738, 1449532.
- 2-hydroxyestrone + SAM <=> 2-methoxyestrone + H+ + SAH in the endoplasmic reticulum. MAR02059 (EC 2.1.1.6), encoded by COMT or LRRC51 or TOMT. PMID 11559542, 9380738, 11559542, 9380738, 9380738, 11559542, 11559542, 9380738.
- 2-hydroxyestrone + H+ + H2O2 <=> estrone-2,3-semiquinone + 2 H2O in the endoplasmic reticulum. MAR02063 (EC 1.11.1.7, 1.11.1.8, 1.11.2.2), encoded by MPO or TPO or PRDX6 or EPX or LPO.
- 2-hydroxyestrone-1-S-glutathione <=> estrone-2,3-quinone + GSH in the mitochondria. MAR02069 (EC 2.5.1.18), encoded by MGST1 or GSTO2 or GSTP1 or MGST2 or GSTT2 or GSTZ1 or GSTT2B or GSTM1 or GSTM5 or GSTM3 or MGST3 or GSTO1 or HPGDS or GSTM4 or GSTA4 or GSTA3 or GSTA5 or GSTK1 or GSTM2 or GSTA1 or GSTA2. PMID 9380738, 12119004, 12119004, 12119004, 12119004, 9380738, 9380738, 9380738.
- 2-hydroxyestrone-4-S-glutathione <=> estrone-2,3-quinone + GSH in the mitochondria. MAR02073 (EC 2.5.1.18), encoded by MGST1 or GSTO2 or GSTP1 or MGST2 or GSTT2 or GSTZ1 or GSTT2B or GSTM1 or GSTM5 or GSTM3 or MGST3 or GSTO1 or HPGDS or GSTM4 or GSTA4 or GSTA3 or GSTA5 or GSTK1 or GSTM2 or GSTA1 or GSTA2. PMID 9380738.
- 4-hydroxyestrone-2-S-glutathione <=> estrone-3,4-quinone + GSH in the mitochondria. MAR02084 (EC 2.5.1.18), encoded by MGST1 or GSTO2 or GSTP1 or MGST2 or GSTT2 or GSTZ1 or GSTT2B or GSTM1 or GSTM5 or GSTM3 or MGST3 or GSTO1 or HPGDS or GSTM4 or GSTA4 or GSTA3 or GSTA5 or GSTK1 or GSTM2 or GSTA1 or GSTA2. PMID 9380738, 12119004, 12119004, 12119004, 9380738, 12119004, 9380738, 9380738.
- 17beta-estradiol-3,4-quinone + GSH <=> 4-hydroxy-17beta-estradiol-2-S-glutathione in the mitochondria. MAR02096 (EC 2.5.1.18), encoded by MGST1 or GSTO2 or GSTP1 or MGST2 or GSTT2 or GSTZ1 or GSTT2B or GSTM1 or GSTM5 or GSTM3 or MGST3 or GSTO1 or HPGDS or GSTM4 or GSTA4 or GSTA3 or GSTA5 or GSTK1 or GSTM2 or GSTA1 or GSTA2. PMID 12119004, 9380738, 9380738, 12119004, 9380738, 12119004, 9380738, 12119004.
- 17beta-estradiol-2,3-quinone + GSH <=> 2-hydroxy-17beta-estradiol-4-S-glutathione in the mitochondria. MAR02107 (EC 2.5.1.18), encoded by MGST1 or GSTO2 or GSTP1 or MGST2 or GSTT2 or GSTZ1 or GSTT2B or GSTM1 or GSTM5 or GSTM3 or MGST3 or GSTO1 or HPGDS or GSTM4 or GSTA4 or GSTA3 or GSTA5 or GSTK1 or GSTM2 or GSTA1 or GSTA2. PMID 9705753.
- 17beta-estradiol-2,3-quinone + GSH <=> 2-hydroxy-17beta-estradiol-1-S-glutathione in the mitochondria. MAR02111 (EC 2.5.1.18), encoded by MGST1 or GSTO2 or GSTP1 or MGST2 or GSTT2 or GSTZ1 or GSTT2B or GSTM1 or GSTM5 or GSTM3 or MGST3 or GSTO1 or HPGDS or GSTM4 or GSTA4 or GSTA3 or GSTA5 or GSTK1 or GSTM2 or GSTA1 or GSTA2. PMID 9380738.
- 2-hydroxyestrone-1-S-glutathione <=> estrone-2,3-quinone + GSH in the endoplasmic reticulum. MAR02070 (EC 2.5.1.18), encoded by MGST1 or GSTO2 or GSTP1 or MGST2 or GSTT2 or GSTZ1 or GSTT2B or GSTM1 or GSTM5 or GSTM3 or MGST3 or GSTO1 or HPGDS or GSTM4 or GSTA4 or GSTA3 or GSTA5 or GSTK1 or GSTM2 or GSTA1 or GSTA2. PMID 9380738, 12119004, 12119004, 12119004, 12119004, 9380738, 9380738, 9380738.
- 2-hydroxyestrone-4-S-glutathione <=> estrone-2,3-quinone + GSH in the endoplasmic reticulum. MAR02074 (EC 2.5.1.18), encoded by MGST1 or GSTO2 or GSTP1 or MGST2 or GSTT2 or GSTZ1 or GSTT2B or GSTM1 or GSTM5 or GSTM3 or MGST3 or GSTO1 or HPGDS or GSTM4 or GSTA4 or GSTA3 or GSTA5 or GSTK1 or GSTM2 or GSTA1 or GSTA2. PMID 9380738.
- 4-hydroxyestrone-2-S-glutathione <=> estrone-3,4-quinone + GSH in the endoplasmic reticulum. MAR02085 (EC 2.5.1.18), encoded by MGST1 or GSTO2 or GSTP1 or MGST2 or GSTT2 or GSTZ1 or GSTT2B or GSTM1 or GSTM5 or GSTM3 or MGST3 or GSTO1 or HPGDS or GSTM4 or GSTA4 or GSTA3 or GSTA5 or GSTK1 or GSTM2 or GSTA1 or GSTA2. PMID 9380738, 12119004, 12119004, 12119004, 9380738, 12119004, 9380738, 9380738.
- 17beta-estradiol-3,4-quinone + GSH <=> 4-hydroxy-17beta-estradiol-2-S-glutathione in the endoplasmic reticulum. MAR02097 (EC 2.5.1.18), encoded by MGST1 or GSTO2 or GSTP1 or MGST2 or GSTT2 or GSTZ1 or GSTT2B or GSTM1 or GSTM5 or GSTM3 or MGST3 or GSTO1 or HPGDS or GSTM4 or GSTA4 or GSTA3 or GSTA5 or GSTK1 or GSTM2 or GSTA1 or GSTA2. PMID 12119004, 9380738, 9380738, 12119004, 9380738, 12119004, 9380738, 12119004.
- 17beta-estradiol-2,3-quinone + GSH <=> 2-hydroxy-17beta-estradiol-4-S-glutathione in the endoplasmic reticulum. MAR02108 (EC 2.5.1.18), encoded by MGST1 or GSTO2 or GSTP1 or MGST2 or GSTT2 or GSTZ1 or GSTT2B or GSTM1 or GSTM5 or GSTM3 or MGST3 or GSTO1 or HPGDS or GSTM4 or GSTA4 or GSTA3 or GSTA5 or GSTK1 or GSTM2 or GSTA1 or GSTA2. PMID 9705753.
- 17beta-estradiol-2,3-quinone + GSH <=> 2-hydroxy-17beta-estradiol-1-S-glutathione in the endoplasmic reticulum. MAR02112 (EC 2.5.1.18), encoded by MGST1 or GSTO2 or GSTP1 or MGST2 or GSTT2 or GSTZ1 or GSTT2B or GSTM1 or GSTM5 or GSTM3 or MGST3 or GSTO1 or HPGDS or GSTM4 or GSTA4 or GSTA3 or GSTA5 or GSTK1 or GSTM2 or GSTA1 or GSTA2. PMID 9380738.
- 2-hydroxyestrone-1-S-glutathione <=> estrone-2,3-quinone + GSH in the peroxisome. MAR02071 (EC 2.5.1.18), encoded by MGST1 or GSTO2 or GSTP1 or MGST2 or GSTT2 or GSTZ1 or GSTT2B or GSTM1 or GSTM5 or GSTM3 or MGST3 or GSTO1 or HPGDS or GSTM4 or GSTA4 or GSTA3 or GSTA5 or GSTK1 or GSTM2 or GSTA1 or GSTA2. PMID 9380738, 12119004, 12119004, 12119004, 12119004, 9380738, 9380738, 9380738.
- 2-hydroxyestrone-4-S-glutathione <=> estrone-2,3-quinone + GSH in the peroxisome. MAR02075 (EC 2.5.1.18), encoded by MGST1 or GSTO2 or GSTP1 or MGST2 or GSTT2 or GSTZ1 or GSTT2B or GSTM1 or GSTM5 or GSTM3 or MGST3 or GSTO1 or HPGDS or GSTM4 or GSTA4 or GSTA3 or GSTA5 or GSTK1 or GSTM2 or GSTA1 or GSTA2. PMID 9380738.
- 4-hydroxyestrone-2-S-glutathione <=> estrone-3,4-quinone + GSH in the peroxisome. MAR02086 (EC 2.5.1.18), encoded by MGST1 or GSTO2 or GSTP1 or MGST2 or GSTT2 or GSTZ1 or GSTT2B or GSTM1 or GSTM5 or GSTM3 or MGST3 or GSTO1 or HPGDS or GSTM4 or GSTA4 or GSTA3 or GSTA5 or GSTK1 or GSTM2 or GSTA1 or GSTA2. PMID 9380738, 12119004, 12119004, 12119004, 9380738, 12119004, 9380738, 9380738.
- 17beta-estradiol-3,4-quinone + GSH <=> 4-hydroxy-17beta-estradiol-2-S-glutathione in the peroxisome. MAR02098 (EC 2.5.1.18), encoded by MGST1 or GSTO2 or GSTP1 or MGST2 or GSTT2 or GSTZ1 or GSTT2B or GSTM1 or GSTM5 or GSTM3 or MGST3 or GSTO1 or HPGDS or GSTM4 or GSTA4 or GSTA3 or GSTA5 or GSTK1 or GSTM2 or GSTA1 or GSTA2. PMID 12119004, 9380738, 9380738, 12119004, 9380738, 12119004, 9380738, 12119004.
- 17beta-estradiol-2,3-quinone + GSH <=> 2-hydroxy-17beta-estradiol-4-S-glutathione in the peroxisome. MAR02109 (EC 2.5.1.18), encoded by MGST1 or GSTO2 or GSTP1 or MGST2 or GSTT2 or GSTZ1 or GSTT2B or GSTM1 or GSTM5 or GSTM3 or MGST3 or GSTO1 or HPGDS or GSTM4 or GSTA4 or GSTA3 or GSTA5 or GSTK1 or GSTM2 or GSTA1 or GSTA2. PMID 9705753.
- 17beta-estradiol-2,3-quinone + GSH <=> 2-hydroxy-17beta-estradiol-1-S-glutathione in the peroxisome. MAR02113 (EC 2.5.1.18), encoded by MGST1 or GSTO2 or GSTP1 or MGST2 or GSTT2 or GSTZ1 or GSTT2B or GSTM1 or GSTM5 or GSTM3 or MGST3 or GSTO1 or HPGDS or GSTM4 or GSTA4 or GSTA3 or GSTA5 or GSTK1 or GSTM2 or GSTA1 or GSTA2. PMID 9380738.
- 17beta-estradiol-3,4-semiquinone + 2 H2O => 4-hydroxy-17beta-estradiol + H2O2 in the lysosome. MAR02089 (EC 1.11.1.7, 1.11.1.8, 1.11.2.2), encoded by MPO or TPO or PRDX6 or EPX or LPO. Closed in the default model.
- 17beta-estradiol-3,4-semiquinone + O2 => 17beta-estradiol-3,4-quinone + O2- in the cytosol. MAR02091, no gene assigned. PMID 9380738, 9380738, 9380738.
- 17beta-estradiol-2,3-semiquinone + 2 H2O <=> 2-hydroxyestradiol-17beta + H+ + H2O2 in the lysosome. MAR02100 (EC 1.11.1.7, 1.11.1.8, 1.11.2.2), encoded by MPO or TPO or PRDX6 or EPX or LPO.
- 17beta-estradiol-2,3-semiquinone + O2 => 17beta-estradiol-2,3-quinone + H+ + O2- in the cytosol. MAR02102, no gene assigned. PMID 9380738, 9380738, 9380738.

Genes: CYP3A43, CYP2D6, CYP3A5, CYP2C18, CYP2E1, CYP2J2, CYP19A1, CYP1B1, CYP2C9, CYP2C8, CYP1A1, CYP1A2, CYP4B1, CYP2U1, CYP3A4, CYP3A7, CYP2C19, CYP2S1, CYP4F11, CYP4Z1, CYP4F12, CYP4X1, CYP4F8, CYP2B6, CYP2F1, CYP2A13, CYP2A7, CYP2A6, CYP3A7-CYP3A51P, HSD17B6, HSD17B2, HSD17B1, HSD17B7, HSD17B12, HSD17B11, HSD17B8, SULT1E1, SULT1A1, SULT1A3, ARSD, STS, ARSL, COMT, LRRC51, TOMT, MPO, TPO, PRDX6, EPX, LPO, MGST1, GSTO2, GSTP1, MGST2, GSTT2, GSTZ1, GSTT2B, GSTM1, GSTM5, GSTM3, MGST3, GSTO1, HPGDS, GSTM4, GSTA4, GSTA3, GSTA5, GSTK1, GSTM2, GSTA1, GSTA2

Subsystem: Estrogen metabolism